Vitamin B6 metabolism in Polynucleobacter necessarius subsp. necessarius (strain STIR1)
Subsystem of Path2Models BMID000000140517, a genome-scale metabolic model of Polynucleobacter necessarius subsp. necessarius (strain STIR1). It holds 7 reactions and 3 genes.
The model assigns no subsystems; reactions are grouped by the KEGG pathway of their KEGG reaction, so a group may be only a fragment of its pathway. Arrows are two-way because the pipeline did not curate directions.

- H2O + dioxygen + pyridoxaminium(1+) <=> NH4(+) + hydrogen peroxide + pyridoxal in the intracellular. Pyridoxamine:oxygen oxidoreductase (deaminating) (EC 1.4.3.5), encoded by Pnec_1193.
- H2O + pyridoxamine 5'-phosphate(1-) + dioxygen <=> NH4(+) + pyridoxal 5'-phosphate + hydrogen peroxide in the intracellular. Pyridoxamine-5'-phosphate:oxygen oxidoreductase (deaminating) (EC 1.4.3.5), encoded by Pnec_1193.
- dioxygen + pyridoxine 5'-phosphate(2-) <=> pyridoxal 5'-phosphate + hydrogen peroxide in the intracellular. Pyridoxine 5-phosphate:oxygen oxidoreductase (EC 1.4.3.5), encoded by Pnec_1193.
- dioxygen + pyridoxine <=> hydrogen peroxide + pyridoxal in the intracellular. Pyridoxine:oxygen oxidoreductase (deaminating) (EC 1.1.3.12, 1.4.3.5), encoded by Pnec_1193.
- H(+) + pyridoxal + NADPH <=> pyridoxine + NADP(+) in the intracellular. Pyridoxine:NADP+ 4-oxidoreductase (EC 1.1.1.65), encoded by Pnec_1193.
- H2O + 4-(phosphonooxy)-L-threonine <=> 4-hydroxy-L-threonine + phosphate in the intracellular. O-Phospho-4-hydroxy-L-threonine phospho-lyase (adding water) (EC 4.2.3.1), encoded by Pnec_0446.
- 2-oxoglutarate + 4-(phosphonooxy)-L-threonine <=> (R)-3-hydroxy-2-oxo-4-(phosphonatoooxy)butanoate + L-glutamate in the intracellular. O-Phospho-4-hydroxy-L-threonine:2-oxoglutarate aminotransferase (EC 2.6.1.52), encoded by Pnec_1314.

Genes: Pnec_1193, Pnec_0446, Pnec_1314